Ascorbate and aldarate metabolism in Escherichia coli EC4436
Subsystem of AGORA2 Escherichia coli EC4436, a genome-scale metabolic model of Escherichia coli EC4436, version 2.01. It holds 8 reactions and 13 genes.

reaction | equation | compartment | EC | gene rule | PMID
2DDPENTHL: 2-Dehydro-3-deoxy-L-arabinonate hydro-lyase | 2-Dehydro-3-deoxy-L-pentonate -> 2,5-Dioxopentanoate + H2O | cytosol | 4.2.1.43 | WP_000048190.1 or ECEC4436_RS13015 or ECEC4436_RS12935 or WP_000169624.1 | -
ASCBPL: L-ascorbate 6-phosphate lactonase | L-ascorbate-6-phosphate + H2O -> 3-keto-L-gulonate-6-phosphate + H+ | cytosol | 3.1.1.- | ECEC4436_RS01425 | -
GALCTD: galactarate dehydratase | D-Galactarate -> 5-Dehydro-4-deoxy-D-glucarate + H2O | cytosol | 4.2.1.42 | ECEC4436_RS06990 or (ECEC4436_RS03515 or WP_001226597.1) | -
GLCRAL: 5-dehydro-4-deoxyglucarate aldolase | 5-Dehydro-4-deoxy-D-glucarate -> 2-Hydroxy-3-oxopropanoate + Pyruvate | cytosol | 4.1.2.20 | ECEC4436_RS07000 | -
2DH3DGLCA: 2-dehydro-3-deoxyglucarate aldolase (EC 4.1.2.20) | 2-Hydroxy-3-oxopropanoate + Pyruvate <-> 2-Dehydro-3-deoxy-D-glucarate | cytosol | 4.1.2.20 | ECEC4436_RS07000 | -
GLCRD: glucarate dehydratase | D-glucarate(2-) -> 5-Dehydro-4-deoxy-D-glucarate + H2O | cytosol | 4.2.1.40 | ECEC4436_RS08765 or WP_000250627.1 or WP_000098255.1 | -
GLCRHL: D-glucarate hydro-lyase | D-glucarate(2-) -> 2-Dehydro-3-deoxy-D-glucarate + H2O | cytosol | 4.2.1.40 | WP_000098255.1 or ECEC4436_RS08765 or WP_000250627.1 | -
LGCN14LACH: L-Gulono-1,4-lactone lactonohydrolase | L-gulono-1,4-lactone + H2O <-> L-gulonate + H+ | cytosol | - | WP_000635546.1 | -